Lysine metabolism in Bifidobacterium pseudocatenulatum DSM 20438
Subsystem of AGORA 1.03 Bifidobacterium pseudocatenulatum DSM 20438, a genome-scale metabolic model of Bifidobacterium pseudocatenulatum DSM 20438. It holds 10 reactions and 9 genes.

1. 6-Amino-2-oxohexanoate cyclation (AOXHEXCYCL)
   6-amino-2-oxohexanoic acid <=> 1-piperideine-2-carboxylate + Water  (cytosol)

2. N-acetyl-L,L-diaminopimelate deacetylase (DAPDA), EC 3.5.1.47
   Water + N6-Acetyl-LL-2,6-diaminoheptanedioate <=> LL-2,6-Diaminoheptanedioate + acetate  (cytosol)
   Genes: 547043.8.peg.1413

3. diaminopimelate epimerase (DAPE), EC 5.1.1.7
   LL-2,6-Diaminoheptanedioate <=> meso-2,6-Diaminoheptanedioate  (cytosol)
   Genes: 547043.6.peg.714

4. diaminopimelate decarboxylase (DAPDC), EC 4.1.1.20
   meso-2,6-Diaminoheptanedioate + proton => carbon dioxide + L-lysinium(1+)  (cytosol)
   Genes: 547043.6.peg.1675

5. dihydrodipicolinate synthase (DHDPS)
   L-Aspartate 4-semialdehyde + pyruvate => 2,3-Dihydrodipicolinate + 2 Water + proton  (cytosol)
   Genes: 547043.6.peg.950

6. dihydrodipicolinate reductase (NADPH) (DHDPRy), EC 1.3.1.26
   2,3-Dihydrodipicolinate + proton + Nicotinamide adenine dinucleotide phosphate - reduced => Nicotinamide adenine dinucleotide phosphate + 2,3,4,5-Tetrahydrodipicolinate  (cytosol)
   Genes: 547043.6.peg.947

7. tetrahydrodipicolinate succinylase (THDPS), EC 2.3.1.117
   Water + Succinyl-CoA + 2,3,4,5-Tetrahydrodipicolinate => Coenzyme A + N-Succinyl-2-L-amino-6-oxoheptanedioate  (cytosol)
   Genes: 547043.6.peg.129

8. succinyldiaminopimelate transaminase (SDPTA), EC 2.6.1.17
   2-Oxoglutarate + N-Succinyl-LL-2,6-diaminoheptanedioate <=> L-glutamate(1-) + N-Succinyl-2-L-amino-6-oxoheptanedioate  (cytosol)
   Genes: 547043.6.peg.1331 or 547043.6.peg.319

9. L-2-Amino-6-oxopimelate conversion to 2,3,4,5-Tetrahydrodipicolinate (spontaneous) (L2A6ODs)
   L-2-Amino-6-oxopimelate => Water + proton + 2,3,4,5-Tetrahydrodipicolinate  (cytosol)

10. succinyl-diaminopimelate desuccinylase (SDPDS), EC 3.5.1.18
   Water + N-Succinyl-LL-2,6-diaminoheptanedioate => LL-2,6-Diaminoheptanedioate + Succinate  (cytosol)
   Genes: 547043.8.peg.381

Genes: 547043.8.peg.1413, 547043.6.peg.1675, 547043.6.peg.714, 547043.6.peg.947, 547043.6.peg.950, 547043.8.peg.381, 547043.6.peg.1331, 547043.6.peg.319, 547043.6.peg.129